One subsystem of Path2Models BMID000000140436, a genome-scale metabolic model of Brachyspira murdochii (strain ATCC 51284 / DSM 12563 / 56-150): 1 reaction and 1 gene.
The model assigns no subsystems; reactions are grouped by the KEGG pathway of their KEGG reaction, so a group may be only a fragment of its pathway. Arrows are two-way because the pipeline did not curate directions.

reaction | equation | compartment | EC | gene rule | PMID
FMNH2:NAD+ oxidoreductase | 2 H(+) + NADH(2-) + flavin mononucleotide ⇌ FMNH2 + NAD(+) | intracellular | 1.5.1.-, 1.5.1.29, 1.5.1.39, 1.5.1.41, 1.5.1.42 | MetaCyc_GHIV_479_MONOMER | -

Subsystem: Biosynthesis of type II polyketide products